blankName (QuantitativeBiology/ai-hackathon-humangem): Cholesterol biosynthesis 3 (Kandustch-Russell pathway)
Organism: Homo sapiens
16 reactions and 9 genes.

reaction | equation | compartment | EC | gene rule | PMID
lanosterol delta24-reductase | H+ + lanosterol + NADPH -> 24,25-dihydrolanosterol + NADP+ | cytosol | 1.3.1.72 | DHCR24 | -
MAR01536 | 24,25-dihydrolanosterol + H+ + NADPH + O2 -> 4,4-dimethyl-14alpha-hydroxymethyl-5alpha-cholesta-8-en-3beta-ol + H2O + NADP+ | cytosol | 1.14.13.70 | CYP51A1 | -
MAR01538 | 4,4-dimethyl-14alpha-hydroxymethyl-5alpha-cholesta-8-en-3beta-ol + H+ + NADPH + O2 -> 4,4-dimethyl-14alpha-formyl-5alpha-cholesta-8-en-3beta-ol + 2 H2O + NADP+ | cytosol | 1.14.13.70 | CYP51A1 | -
MAR01539 | 4,4-dimethyl-14alpha-formyl-5alpha-cholesta-8-en-3beta-ol + NADPH + O2 -> 4,4-dimethyl-5alpha-cholesta-8,14-dien-3-beta-ol + formate + H2O + NADP+ | cytosol | 1.14.13.70 | CYP51A1 | -
MAR01540 | 4,4-dimethyl-5alpha-cholesta-8,14-dien-3-beta-ol + H+ + NADPH -> 4,4-dimethyl-5alpha-cholesta-8-en-3-beta-ol + NADP+ | cytosol | 1.3.1.70 | LBR or TM7SF2 | 11111101
MAR01543 | 4,4-dimethyl-5alpha-cholesta-8-en-3-beta-ol + H+ + NADPH + O2 -> 4alpha-hydroxymethyl-4beta-methyl-5alpha-cholesta-8-en-3beta-ol + H2O + NADP+ | cytosol | 1.14.13.72 | MSMO1 or FAXDC2 | -
MAR01544 | 4alpha-hydroxymethyl-4beta-methyl-5alpha-cholesta-8-en-3beta-ol + H+ + NADPH + O2 -> 4alpha-formyl-4beta-methyl-5alpha-cholesta-8-en-3beta-ol + 2 H2O + NADP+ | cytosol | 1.14.13.72 | MSMO1 or FAXDC2 | -
MAR01545 | 4alpha-formyl-4beta-methyl-5alpha-cholesta-8-en-3beta-ol + H+ + NADPH + O2 -> 4alpha-carboxy-4beta-methyl-5alpha-cholesta-8-en-3beta-ol + H2O + NADP+ | cytosol | 1.14.13.72 | MSMO1 or FAXDC2 | -
MAR01546 | 4alpha-carboxy-4beta-methyl-5alpha-cholesta-8-en-3beta-ol + NADP+ -> 4alpha-methyl-5alpha-cholesta-8-en-3-one + CO2 + H+ + NADPH | cytosol | 1.1.1.170 | NSDHL | -
MAR01547 | 4alpha-methyl-5alpha-cholesta-8-en-3-one + H+ + NADPH -> 4alpha-methyl-cholesta-8-enol + NADP+ | cytosol | 1.1.1.270 | HSD17B7 | -
MAR01548 | 4alpha-methyl-cholesta-8-enol + H+ + NADPH + O2 -> 4alpha-hydroxymethyl-5alpha-cholesta-8-en-3beta-ol + H2O + NADP+ | cytosol | 1.14.13.72 | MSMO1 or FAXDC2 | -
MAR01549 | 4alpha-hydroxymethyl-5alpha-cholesta-8-en-3beta-ol + H+ + NADPH + O2 -> 4alpha-formyl-5alpha-cholesta-8-en-3beta-ol + 2 H2O + NADP+ | cytosol | 1.14.13.72 | MSMO1 or FAXDC2 | -
MAR01550 | 4alpha-formyl-5alpha-cholesta-8-en-3beta-ol + H+ + NADPH + O2 -> 4alpha-carboxy-5alpha-cholesta-8-en-3beta-ol + H2O + NADP+ | cytosol | 1.14.13.72 | MSMO1 or FAXDC2 | -
MAR01551 | 4alpha-carboxy-5alpha-cholesta-8-en-3beta-ol + NADP+ -> 5alpha-cholesta-8-en-3-one + CO2 + H+ + NADPH | cytosol | 1.1.1.170 | NSDHL | -
MAR01552 | 5alpha-cholesta-8-en-3-one + H+ + NADPH -> cholestenol + NADP+ | cytosol | 1.1.1.270 | HSD17B7 | -
5alpha-Cholest-7-en-3beta-ol delta7-delta8-isomerase | cholestenol -> lathosterol | cytosol | 5.3.3.5 | EBP | 11111101, 12133002, 4475632, 5810070